One subsystem of 1965549.0 (lanl/friendlyNets), a genome-scale metabolic model of Gemmiger sp. An120: 14 reactions and 24 genes.
The model file names no subsystems; reactions are grouped by the subsystem or pathway that their identifiers have in BiGG, VMH, KEGG or MetaCyc, so a group may be only a fragment of its pathway.

- H2O + 2 ATP + CO2 + NH3 → Carbamoylphosphate + 2 ADP + Phosphate + 3 H+ in the cytosol. Carbon-dioxide:ammonia ligase (ADP-forming,carbamate-phosphorylating) (EC 6.3.4.16, 6.3.4.16-), encoded by WP_087170681.1.
- L-Glutamine + H2O + ATP + L-Aspartate → L-Asparagine + PPi + AMP + L-Glutamate + 2 H+ in the cytosol. L-aspartate:L-glutamine amido-ligase (AMP-forming) (EC 6.3.5.4), encoded by WP_087172392.1 or WP_087172390.1.
- L-Glutamine + D-fructose-6-phosphate ⇌ L-Glutamate + D-Glucosamine phosphate in the cytosol. L-glutamine:D-fructose-6-phosphate isomerase (deaminating) (EC 2.6.1.16), encoded by WP_087170689.1.
- ATP + NH3 + L-Glutamate → ADP + Phosphate + L-Glutamine + H+ in the cytosol. L-Glutamate:ammonia ligase (ADP-forming) (EC 6.3.1.2), encoded by WP_087172691.1 or WP_087170673.1 or WP_087170679.1.
- H2O + L-Glutamine → NH3 + L-Glutamate in the cytosol. L-Glutamine amidohydrolase (EC 3.5.1.2, 3.5.1.38, 6.3.5.4), encoded by WP_087170010.1 or WP_087172256.1 or WP_087171275.1 or WP_087171276.1 or WP_087172257.1.
- H2O + NADP + L-Glutamate ⇌ NADPH + NH3 + 2-Oxoglutarate + H+ in the cytosol. L-Glutamate:NADP+ oxidoreductase (deaminating) (EC 1.4.1.3, 1.4.1.4), encoded by WP_087169904.1 or WP_087170609.1 or WP_087169905.1.
- 2-Oxoglutarate + L-Aspartate ⇌ L-Glutamate + Oxaloacetate in the cytosol. L-Aspartate:2-oxoglutarate aminotransferase (EC 2.6.1.1), encoded by WP_087170652.1 or WP_087170990.1 or WP_087170403.1 or WP_087170652.1.
- NADP + 2 L-Glutamate ⇌ NADPH + 2-Oxoglutarate + L-Glutamine + H+ in the cytosol. L-Glutamate:NADP+ oxidoreductase (transaminating) (EC 1.4.1.13), encoded by WP_087169905.1 and WP_087169904.1.
- L-Glutamine + 6-O-phosphonato-beta-D-fructofuranose → L-Glutamate + D-Glucosamine phosphate in the cytosol. L-glutamine:D-fructose-6-phosphate isomerase (deaminating) (EC 2.6.1.16), no gene assigned.
- H2O + L-Asparagine → NH3 + L-Aspartate in the cytosol. L-Asparagine amidohydrolase (EC 3.5.1.1, 3.5.1.38), encoded by WP_087172425.1.
- ATP + NH3 + L-Aspartate → PPi + AMP + 2 H+ + L-Asparagine in the cytosol. L-Aspartate:ammonia ligase (AMP-forming) (EC 6.3.1.1, 6.3.5.4), encoded by WP_087170674.1 or WP_087170505.1.
- L-Aspartate ⇌ D-Aspartate in the cytosol. aspartate racemase (EC 5.1.1.13), encoded by WP_242957550.1.
- Citrulline + ATP + L-Aspartate → PPi + AMP + 2 H+ + L-Argininosuccinate in the cytosol. L-Citrulline:L-aspartate ligase (AMP-forming) (EC 6.3.4.5), encoded by WP_087172251.1.
- L-Argininosuccinate ⇌ L-Arginine + Fumarate in the cytosol. 2-(Nomega-L-arginino)succinate arginine-lyase (fumarate-forming) (EC 4.3.2.1), encoded by WP_087172252.1.

Subsystem: Alanine, aspartate and glutamate metabolism